One subsystem of P2_A5 (Mvgnu/glyclact), a genome-scale metabolic model of an organism or community that the file does not name: 102 reactions and 78 genes.
The model file names no subsystems; reactions are grouped by the subsystem or pathway that their identifiers have in BiGG, VMH, KEGG or MetaCyc, so a group may be only a fragment of its pathway.

1. 4-amino-4-deoxychorismate synthase, EC 2.6.1.85
   Chorismate + L-Glutamine -> 4-amino-4-deoxychorismate + L-Glutamate  (cytosol)
   Genes: AIJAFFKC_00274

2. 4-aminobenzoate synthase, EC 4.1.3.38
   4-amino-4-deoxychorismate -> 4-Aminobenzoate + H+ + Pyruvate  (cytosol)
   Genes: AIJAFFKC_00356

3. Dihydropteroate synthase, EC 2.5.1.15
   4-Aminobenzoate + 6-hydroxymethyl-dihydropterin pyrophosphate -> Dihydropteroate + Diphosphate  (cytosol)
   Genes: AIJAFFKC_02793

4. Dihydrofolate synthase, EC 6.3.2.12, 6.3.2.17
   ATP + Dihydropteroate + L-Glutamate -> ADP + 7,8-Dihydrofolate + H+ + Phosphate  (cytosol)
   Genes: AIJAFFKC_01166 or AIJAFFKC_02791

5. Dihydrofolate reductase, EC 1.5.1.3
   7,8-Dihydrofolate + H+ + NADPH <-> NADP+ + 5,6,7,8-Tetrahydrofolate  (cytosol)
   Genes: AIJAFFKC_00093 or AIJAFFKC_01371 or AIJAFFKC_02279

6. 1-deoxy-D-xylulose 5-phosphate synthase, EC 2.2.1.7
   Glyceraldehyde 3-phosphate + H+ + Pyruvate -> CO2 + 1-deoxy-D-xylulose 5-phosphate  (cytosol)
   Genes: AIJAFFKC_02389

7. 1-deoxy-D-xylulose reductoisomerase, EC 1.1.1.267
   1-deoxy-D-xylulose 5-phosphate + H+ + NADPH -> 2-C-methyl-D-erythritol 4-phosphate + NADP+  (cytosol)

8. Thiazole phosphate synthesis
   ATP + L-Cysteine + 1-deoxy-D-xylulose 5-phosphate + L-Tyrosine -> 4-Hydroxy-benzyl alcohol + 4-Methyl-5-(2-phosphoethyl)-thiazole + L-Alanine + AMP + CO2 + H2O + H+ + Diphosphate  (cytosol)
   Genes: AIJAFFKC_00413

9. Thiamine-phosphate diphosphorylase, EC 2.5.1.3
   2-Methyl-4-amino-5-hydroxymethylpyrimidine diphosphate + 4-Methyl-5-(2-phosphoethyl)-thiazole + H+ -> Diphosphate + Thiamin monophosphate  (cytosol)
   Genes: AIJAFFKC_00680

10. Thiamine-phosphate kinase, EC 2.7.4.16
   ATP + Thiamin monophosphate -> ADP + Thiamine diphosphate  (cytosol)

11. Thiamin pyrophosphatase, EC 3.6.1.-, 3.6.1.15
   H2O + Thiamine diphosphate -> H+ + Phosphate + Thiamin monophosphate  (cytosol)
   Genes: AIJAFFKC_01567

12. Glutamyl-tRNA synthetase, EC 6.1.1.17, 6.1.1.24
   ATP + L-Glutamate + TRNA (Glu) -> AMP + L-Glutamyl-tRNA(Glu) + Diphosphate  (cytosol)
   Genes: AIJAFFKC_02648

13. Glutamyl-tRNA reductase, EC 1.2.1.70
   L-Glutamyl-tRNA(Glu) + H+ + NADPH -> L-Glutamate 1-semialdehyde + NADP+ + TRNA (Glu)  (cytosol)

14. Glutamate-1-semialdehyde aminotransferase, EC 5.4.3.8
   L-Glutamate 1-semialdehyde <-> 5-Amino-4-oxopentanoate  (cytosol)

15. Porphobilinogen synthase, EC 4.2.1.24
   2 5-Amino-4-oxopentanoate -> 2 H2O + H+ + Porphobilinogen  (cytosol)

16. Hydroxymethylbilane synthase, EC 2.5.1.61, 4.3.1.8
   H2O + 4 Porphobilinogen -> Hydroxymethylbilane + 4 Ammonium  (cytosol)

17. Uroporphyrinogen-III synthase, EC 4.2.1.75
   Hydroxymethylbilane -> H2O + Uroporphyrinogen III  (cytosol)

18. Uroporphyrinogen decarboxylase (uroporphyrinogen III), EC 4.1.1.37
   4 H+ + Uroporphyrinogen III -> 4 CO2 + Coproporphyrinogen III  (cytosol)

19. Coproporphyrinogen oxidase (O2 required), EC 1.3.3.3
   Coproporphyrinogen III + 2 H+ + O2 -> 2 CO2 + 2 H2O + Protoporphyrinogen IX  (cytosol)

20. Protoporphyrinogen oxidase (aerobic), EC 1.3.3.4
   1.5 O2 + Protoporphyrinogen IX -> 3 H2O + Protoporphyrin  (cytosol)
   Genes: AIJAFFKC_01215

21. Ferrochelatase, EC 4.99.1.1
   Fe2+ + Protoporphyrin -> 2 H+ + Protoheme  (cytosol)
   Genes: AIJAFFKC_00576 or AIJAFFKC_01008

22. Oxygen Independent coproporphyrinogen-III oxidase, EC 1.3.98.3, 1.3.99.22
   2 S-Adenosyl-L-methionine + Coproporphyrinogen III -> 2 CO2 + 2 5'-Deoxyadenosine + 2 L-Methionine + Protoporphyrinogen IX  (cytosol)

23. 5'-deoxyadenosine nuclosidase
   5'-Deoxyadenosine + H2O -> 5'-deoxyribose + Adenine  (cytosol)
   Genes: AIJAFFKC_01972

24. GSEALD
   L-Glutamate 1-semialdehyde + H2O + NADP+ -> L-Glutamate + 2 H+ + NADPH  (cytosol)

25. S-adenosylmethione:2-demthylmenaquinole methyltransferase (menaquinone 8), EC 2.1.1.163
   2-Demethylmenaquinol 8 + S-Adenosyl-L-methionine -> S-Adenosyl-L-homocysteine + H+ + Menaquinol 8  (cytosol)
   Genes: AIJAFFKC_01485

26. S-adenosylmethione:2-demethylmenaquinone methyltransferase
   2-Demethylmenaquinone 8 + S-Adenosyl-L-methionine -> S-Adenosyl-L-homocysteine + H+ + Menaquinone 8  (cytosol)
   Genes: AIJAFFKC_01007

27. L-aspartate oxidase
   L-Aspartate + Menaquinone 8 -> H+ + Iminoaspartate + Menaquinol 8  (cytosol)

28. Quinolinate synthase, EC 2.5.1.72
   Dihydroxyacetone phosphate + Iminoaspartate -> 2 H2O + Phosphate + Quinolinate  (cytosol)

29. Nicotinate-nucleotide diphosphorylase (carboxylating), EC 2.4.2.19
   2 H+ + 5-Phospho-alpha-D-ribose 1-diphosphate + Quinolinate -> CO2 + Nicotinate D-ribonucleotide + Diphosphate  (cytosol)

30. 4-(cytidine 5'-diphospho)-2-C-methyl-D-erythritol kinase, EC 2.7.1.148
   4-(cytidine 5'-diphospho)-2-C-methyl-D-erythritol + ATP -> 2-phospho-4-(cytidine 5'-diphospho)-2-C-methyl-D-erythritol + ADP + H+  (cytosol)
   Genes: AIJAFFKC_02070

31. 2-C-methyl-D-erythritol 2,4-cyclodiphosphate synthase, EC 4.6.1.12
   2-phospho-4-(cytidine 5'-diphospho)-2-C-methyl-D-erythritol -> 2-C-methyl-D-erythritol 2,4-cyclodiphosphate + CMP  (cytosol)

32. 3,4-Dihydroxy-2-butanone-4-phosphate synthase, EC 4.1.99.12
   D-Ribulose 5-phosphate -> 3,4-dihydroxy-2-butanone 4-phosphate + Formate  (cytosol)
   Genes: AIJAFFKC_00467 or AIJAFFKC_02797

33. Riboflavin synthase, EC 2.5.1.78, 2.5.1.9
   4-(1-D-Ribitylamino)-5-aminouracil + 3,4-dihydroxy-2-butanone 4-phosphate -> 6,7-Dimethyl-8-(1-D-ribityl)lumazine + 2 H2O + Phosphate  (cytosol)
   Genes: AIJAFFKC_00466 or AIJAFFKC_00468 or (AIJAFFKC_00466 and AIJAFFKC_00468)

34. Riboflavin synthase, EC 2.5.1.9
   2 6,7-Dimethyl-8-(1-D-ribityl)lumazine -> 4-(1-D-Ribitylamino)-5-aminouracil + Riboflavin C17H20N4O6  (cytosol)
   Genes: AIJAFFKC_00466 or (AIJAFFKC_00466 and AIJAFFKC_00468)

35. Flavin reductase, EC 1.5.1.30, 1.5.1.41
   H+ + NADPH + Riboflavin C17H20N4O6 -> NADP+ + Reduced riboflavin  (cytosol)
   Genes: AIJAFFKC_00433

36. Riboflavin kinase, EC 2.7.1.26
   ATP + Riboflavin C17H20N4O6 -> ADP + FMN C17H19N4O9P + H+  (cytosol)
   Genes: AIJAFFKC_02749

37. FMN adenylyltransferase, EC 2.7.7.2
   ATP + FMN C17H19N4O9P + H+ -> FAD + Diphosphate  (cytosol)
   Genes: AIJAFFKC_02749

38. FMN reductase, EC 1.5.1.-, 1.5.1.36, 1.5.1.39, 1.5.1.41, 1.5.1.42
   FMN C17H19N4O9P + H+ + NADH -> Reduced FMN + NAD+  (cytosol)
   Genes: AIJAFFKC_00655 or AIJAFFKC_00670

39. FMN reductase, EC 1.5.1.-, 1.5.1.38, 1.5.1.39
   FMN C17H19N4O9P + H+ + NADPH -> Reduced FMN + NADP+  (cytosol)
   Genes: AIJAFFKC_00433 or AIJAFFKC_00670

40. 2 3 dihydroxybenzoylserine hydrolase
   2,3-dihydroxybenzoylserine + H2O -> 2,3-Dihydroxybenzoate + L-Serine  (cytosol)

41. 2,3-dihydro-2,3-dihydroxybenzoate dehydrogenase, EC 1.3.1.28
   2,3-Dihydro-2,3-dihydroxybenzoate + NAD+ <-> 2,3-Dihydroxybenzoate + H+ + NADH  (cytosol)
   Genes: AIJAFFKC_00258

42. 1-hydroxy-2-methyl-2-(E)-butenyl 4-diphosphate reductase (dmpp), EC 1.17.1.2
   1-hydroxy-2-methyl-2-(E)-butenyl 4-diphosphate + H+ + NADH -> Dimethylallyl diphosphate + H2O + NAD+  (cytosol)
   Genes: AIJAFFKC_00083

43. Dimethylallyltranstransferase, EC 2.5.1.1
   Dimethylallyl diphosphate + Isopentenyl diphosphate -> Geranyl diphosphate + Diphosphate  (cytosol)
   Genes: AIJAFFKC_00316

44. Geranyltranstransferase, EC 2.5.1.10
   Geranyl diphosphate + Isopentenyl diphosphate -> Farnesyl diphosphate + Diphosphate  (cytosol)
   Genes: AIJAFFKC_00316

45. Undecaprenyl diphosphate synthase, EC 2.5.1.31
   Farnesyl diphosphate + 8 Isopentenyl diphosphate + H+ -> 8 Diphosphate + Undecaprenyl diphosphate  (cytosol)
   Genes: AIJAFFKC_02498 or AIJAFFKC_02731

46. Isopentenyl-diphosphate D-isomerase, EC 5.3.3.2
   Isopentenyl diphosphate <-> Dimethylallyl diphosphate  (cytosol)
   Genes: AIJAFFKC_00207

47. FAD reductase, EC 1.5.1.30, 1.5.1.45
   FAD + H+ + NADPH -> FADH2 + NADP+  (cytosol)
   Genes: AIJAFFKC_00433

48. GDP diphosphokinase, EC 2.7.6.5
   ATP + GDP -> AMP + H+ + Guanosine 3',5'-bis(diphosphate)  (cytosol)
   Genes: AIJAFFKC_03161

49. Guanosine-3',5'-bis(diphosphate) 3'-diphosphatase, EC 3.1.7.2
   H2O + Guanosine 3',5'-bis(diphosphate) -> GDP + Diphosphate  (cytosol)
   Genes: AIJAFFKC_03161

50. Glutathione oxidoreductase, EC 1.8.1.7
   Oxidized glutathione + H+ + NADPH <-> 2 Reduced glutathione + NADP+  (cytosol)
   Genes: AIJAFFKC_01696 or AIJAFFKC_02823

51. Formaldehyde glutathione ligase (spontaneous), EC 4.4.1.22
   Formaldehyde + Reduced glutathione <-> Hydroxymethylglutathione  (cytosol)
   Genes: none (spontaneous)

52. Formaldehyde dehydrogenase, EC 1.1.1.284
   Hydroxymethylglutathione + NAD+ <-> S-Formylglutathione + H+ + NADH  (cytosol)
   Genes: AIJAFFKC_01385

53. S-Formylglutathione hydralase, EC 3.1.2.12
   S-Formylglutathione + H2O -> Formate + Reduced glutathione + H+  (cytosol)
   Genes: AIJAFFKC_00950

54. GTP cyclohydrolase I, EC 3.5.4.16
   GTP + H2O -> 2-Amino-4-hydroxy-6-(erythro-1,2,3-trihydroxypropyl)dihydropteridine triphosphate + Formate + H+  (cytosol)
   Genes: AIJAFFKC_02790

55. Dihydroneopterin triphosphate pyrophosphatase, EC 3.6.1.67
   2-Amino-4-hydroxy-6-(erythro-1,2,3-trihydroxypropyl)dihydropteridine triphosphate + H2O -> Dihydroneopterin monophosphate + H+ + Diphosphate  (cytosol)
   Genes: AIJAFFKC_00080 or AIJAFFKC_00676 or AIJAFFKC_01534 or AIJAFFKC_02063

56. Dihydroneopterin monophosphate dephosphorylase, EC 3.6.1.-
   Dihydroneopterin monophosphate + H2O -> Dihydroneopterin + Phosphate  (cytosol)
   Genes: AIJAFFKC_00080 or AIJAFFKC_00676

57. Dihydroneopterin aldolase reversible, EC 4.1.2.25
   Dihydroneopterin <-> 6-hydroxymethyl dihydropterin + Glycolaldehyde  (cytosol)
   Genes: AIJAFFKC_00929 or AIJAFFKC_02788

58. 6-hydroxymethyl-dihydropterin pyrophosphokinase, EC 2.7.6.3
   6-hydroxymethyl dihydropterin + ATP -> 6-hydroxymethyl-dihydropterin pyrophosphate + AMP + H+  (cytosol)
   Genes: AIJAFFKC_02789

59. GTP cyclohydrolase II (25drapp), EC 3.5.4.25
   GTP + 3 H2O -> 2,5-Diamino-6-(ribosylamino)-4-(3H)-pyrimidinone 5'-phosphate + Formate + 2 H+ + Diphosphate  (cytosol)
   Genes: AIJAFFKC_00467 or AIJAFFKC_02797

60. Diaminohydroxyphosphoribosylaminopryrimidine deaminase (25drapp), EC 3.5.4.26
   2,5-Diamino-6-(ribosylamino)-4-(3H)-pyrimidinone 5'-phosphate + H2O + H+ -> 5-Amino-6-(5'-phosphoribosylamino)uracil + Ammonium  (cytosol)

61. 5-amino-6-(5-phosphoribosylamino)uracil reductase, EC 1.1.1.193
   5-Amino-6-(5'-phosphoribosylamino)uracil + H+ + NADPH -> 5-Amino-6-(5'-phosphoribitylamino)uracil + NADP+  (cytosol)
   Genes: AIJAFFKC_00469

62. Pyrimidine phosphatase, EC 3.1.3.-, 3.1.3.104
   5-Amino-6-(5'-phosphoribitylamino)uracil + H2O -> 4-(1-D-Ribitylamino)-5-aminouracil + Phosphate  (cytosol)
   Genes: AIJAFFKC_00466 or AIJAFFKC_02013

63. GTP diphosphokinase, EC 2.7.6.5
   ATP + GTP -> AMP + Guanosine 3'-diphosphate 5'-triphosphate + H+  (cytosol)
   Genes: AIJAFFKC_01772 or AIJAFFKC_02768

64. Guanosine-5'-triphosphate,3'-diphosphate diphosphatase, EC 3.6.1.11, 3.6.1.40
   Guanosine 3'-diphosphate 5'-triphosphate + H2O -> H+ + Phosphate + Guanosine 3',5'-bis(diphosphate)  (cytosol)

65. Hydroxybenzoate octaprenyltransferase, EC 2.5.1.39
   4-Hydroxybenzoate + All-trans-Octaprenyl diphosphate -> 3-Octaprenyl-4-hydroxybenzoate + Diphosphate  (cytosol)

66. Octaprenyl-hydroxybenzoate decarboxylase, EC 4.1.1.98
   3-Octaprenyl-4-hydroxybenzoate + H+ -> 2-Octaprenylphenol + CO2  (cytosol)
   Genes: AIJAFFKC_01792 or AIJAFFKC_02370 or (AIJAFFKC_01792 and AIJAFFKC_02370)

67. 2-Octaprenylphenol hydroxylase
   2-Octaprenylphenol + 0.5 O2 -> 2-Octaprenyl-6-hydroxyphenol  (cytosol)
   Genes: AIJAFFKC_00983

68. Hydroxyethylthiazole kinase, EC 2.7.1.50
   4-Methyl-5-(2-hydroxyethyl)-thiazole + ATP -> 4-Methyl-5-(2-phosphoethyl)-thiazole + ADP + H+  (cytosol)
   Genes: AIJAFFKC_00682

69. Hydroxymethylpyrimidine kinase (ATP), EC 2.7.1.49
   4-Amino-5-hydroxymethyl-2-methylpyrimidine + ATP -> 4-Amino-2-methyl-5-phosphomethylpyrimidine + ADP + H+  (cytosol)
   Genes: AIJAFFKC_00681

70. Phosphomethylpyrimidine kinase, EC 2.7.4.7
   4-Amino-2-methyl-5-phosphomethylpyrimidine + ATP -> 2-Methyl-4-amino-5-hydroxymethylpyrimidine diphosphate + ADP  (cytosol)
   Genes: AIJAFFKC_00681 or AIJAFFKC_01568

71. 2-Methyl-4-amino-5-hydroxymethylpyrimidine diphosphatase
   2-Methyl-4-amino-5-hydroxymethylpyrimidine diphosphate + H2O -> 4-Amino-2-methyl-5-phosphomethylpyrimidine + H+ + Phosphate  (cytosol)
   Genes: AIJAFFKC_01567

72. Isochorismate synthase, EC 5.4.4.2
   Chorismate <-> Isochorismate  (cytosol)

73. Isochorismatase, EC 3.3.2.1
   H2O + Isochorismate -> 2,3-Dihydro-2,3-dihydroxybenzoate + Pyruvate  (cytosol)
   Genes: AIJAFFKC_00268

74. 1-hydroxy-2-methyl-2-(E)-butenyl 4-diphosphate reductase (ipdp), EC 1.17.1.2
   1-hydroxy-2-methyl-2-(E)-butenyl 4-diphosphate + H+ + NADH -> H2O + Isopentenyl diphosphate + NAD+  (cytosol)
   Genes: AIJAFFKC_00083

75. Lipoyl-adenylate protein ligase
   Lipoyl-AMP -> AMP + Lipoate (protein bound)  (cytosol)
   Genes: AIJAFFKC_02412 or AIJAFFKC_02484

76. L threonine kinase, EC 2.7.1.177
   ATP + L-Threonine -> ADP + H+ + L-Threonine O-3-phosphate  (cytosol)
   Genes: AIJAFFKC_00300 or AIJAFFKC_01492

77. NAD diphosphatase, EC 3.6.1.22, 3.6.1.9
   H2O + NAD+ -> AMP + 2 H+ + NMN  (cytosol)
   Genes: AIJAFFKC_01443 or AIJAFFKC_02352

78. Nicotinamide-nucleotide adenylyltransferase, EC 2.7.7.1, 2.7.7.18
   ATP + H+ + NMN -> NAD+ + Diphosphate  (cytosol)
   Genes: AIJAFFKC_00380

79. Nicotinamide-nucleotide amidase, EC 3.5.1.42
   H2O + NMN -> Ammonium + Nicotinate D-ribonucleotide  (cytosol)
   Genes: AIJAFFKC_01150

80. NAD kinase, EC 2.7.1.23
   ATP + NAD+ -> ADP + H+ + NADP+  (cytosol)
   Genes: AIJAFFKC_03162

81. NAD synthase (nh3), EC 6.3.1.5, 6.3.5.1
   ATP + Deamino-NAD+ + Ammonium -> AMP + H+ + NAD+ + Diphosphate  (cytosol)
   Genes: AIJAFFKC_00685 or AIJAFFKC_02616

82. Nicotinamidase, EC 3.5.1.19
   H2O + Nicotinamide -> Nicotinate + Ammonium  (cytosol)
   Genes: AIJAFFKC_02390

83. Nicotinic acid mononucleotide pyrophosphorylase, EC 6.3.4.21
   ATP + H2O + Nicotinate + 5-Phospho-alpha-D-ribose 1-diphosphate -> ADP + Nicotinate D-ribonucleotide + Phosphate + Diphosphate  (cytosol)
   Genes: AIJAFFKC_03066

84. PDBL_4
   Dihydroxyacetone phosphate + L-Glutamine + Alpha-D-Ribose 5-phosphate -> L-Glutamate + 3 H2O + H+ + Phosphate + Pyridoxal 5'-phosphate  (cytosol)

85. Pyridoxal 5-phosphate phosphatase, EC 3.1.3.74
   H2O + Pyridoxal 5'-phosphate -> Phosphate + Pyridoxal  (cytosol)
   Genes: AIJAFFKC_00776 or AIJAFFKC_02383

86. Pantothenate kinase, EC 2.7.1.33
   ATP + (R)-Pantothenate -> D-4'-Phosphopantothenate + ADP + H+  (cytosol)
   Genes: AIJAFFKC_02261

87. Phosphopantothenate-cysteine ligase, EC 6.3.2.5
   D-4'-Phosphopantothenate + CTP + L-Cysteine -> N-((R)-4-Phosphopantothenoyl)-L-cysteine + CMP + H+ + Diphosphate  (cytosol)
   Genes: AIJAFFKC_00305

88. Phosphopantothenoylcysteine decarboxylase, EC 4.1.1.36
   N-((R)-4-Phosphopantothenoyl)-L-cysteine + H+ -> CO2 + Pantetheine 4'-phosphate  (cytosol)
   Genes: AIJAFFKC_00305

89. Pantetheine-phosphate adenylyltransferase, EC 2.7.7.3
   ATP + H+ + Pantetheine 4'-phosphate -> Dephospho-CoA + Diphosphate  (cytosol)
   Genes: AIJAFFKC_01936

90. Dephospho-CoA kinase, EC 2.7.1.24
   ATP + Dephospho-CoA -> ADP + CoA + H+  (cytosol)
   Genes: AIJAFFKC_00399

91. Pyridoxamine kinase, EC 2.7.1.35
   ATP + Pyridoxamine -> ADP + H+ + Pyridoxamine 5'-phosphate  (cytosol)
   Genes: AIJAFFKC_01568

92. Pyridoxamine 5'-phosphate oxidase, EC 1.4.3.5
   H2O + O2 + Pyridoxamine 5'-phosphate -> Hydrogen peroxide + Ammonium + Pyridoxal 5'-phosphate  (cytosol)

93. Ribosylnicotinamide kinase, EC 2.7.1.22
   ATP + N Ribosylnicotinamide -> ADP + H+ + NMN  (cytosol)

94. 4-amino-2-methyl-5-phosphomethylpyrimidine synthetase
   5-amino-1-(5-phospho-D-ribosyl)imidazole + H2O + NAD+ -> 4-Amino-2-methyl-5-phosphomethylpyrimidine + 2 Formate + 3 H+ + NADH  (cytosol)

95. L-aspartate oxidase, EC 1.5.99
   L-Aspartate + Fumarate -> H+ + Iminoaspartate + Succinate  (cytosol)

96. 3-methyl-2-oxobutanoate hydroxymethyltransferase, EC 2.1.2.11
   3-Methyl-2-oxobutanoate + H2O + 5,10-Methylenetetrahydrofolate -> 2-Dehydropantoate + 5,6,7,8-Tetrahydrofolate  (cytosol)

97. 2-dehydropantoate 2-reductase, EC 1.1.1.169
   2-Dehydropantoate + H+ + NADPH -> NADP+ + (R)-Pantoate  (cytosol)
   Genes: AIJAFFKC_03080

98. O-succinylbenzoate-CoA synthase, EC 4.2.1.113
   2-Succinyl-6-hydroxy-2,4-cyclohexadiene-1-carboxylate -> H2O + O-Succinylbenzoate  (cytosol)

99. O-succinylbenzoate-CoA ligase, EC 6.2.1.26
   ATP + CoA + O-Succinylbenzoate -> AMP + Diphosphate + O-Succinylbenzoyl-CoA  (cytosol)

100. Naphthoate synthase, EC 4.1.3.36
   O-Succinylbenzoyl-CoA -> CoA + 1,4-Dihydroxy-2-naphthoate  (cytosol)

101. Pyridoxine 5-phosphate phosphatase, EC 3.1.3.74
   H2O + Pyridoxine 5'-phosphate -> Phosphate + Pyridoxine  (cytosol)
   Genes: AIJAFFKC_02383

102. Pyridoxine kinase, EC 2.7.1.35
   ATP + Pyridoxine -> ADP + H+ + Pyridoxine 5'-phosphate  (cytosol)
   Genes: AIJAFFKC_01568

Subsystem: Cofactor and Prosthetic Group Biosynthesis